# Oxidative phosphorylation - Mycoplasmoides pneumoniae M129
KEGG pathway mpn00190
Organism: Mycoplasmoides pneumoniae M129 (Prokaryotes > Bacteria > Mycoplasmatota > Mycoplasmoides)
The steps and any description are KEGG's general ones. This genome's genes are matched to them by orthology.
Class: Metabolism > Energy metabolism

Genes:
atpA (MPN_600): ATP synthase alpha chain [K02111; EC 7.1.2.2, 7.2.2.1]
atpD (MPN_598): ATP synthase beta chain [K02112; EC 7.1.2.2, 7.2.2.1]
atpG (MPN_599): ATP synthase gamma chain [K02115]
atpH (MPN_601): ATP synthase delta chain [K02113]
atpC (MPN_597): ATP synthase epsilon chain [K02114]
atpB (MPN_604): ATP synthase A chain [K02108]
atpF (MPN_602): ATP synthase B chain [K02109]
atpE (MPN_603): ATP synthase C chain [K02110]
ppa (MPN_528): inorganic pyrophosphatase [K01507; EC 3.6.1.1]

Compounds on the reference map, across all species:
H2O; ATP; NAD+; NADH; Oxygen; ADP; Orthophosphate; Diphosphate; Succinate; H+; Fumarate; Triphosphate

Modules complete in this genome:
F-type ATPase, prokaryotes and chloroplasts (M00157)
